N-glycan metabolism in Homo sapiens
Subsystem of ecModel_batch (SysBioChalmers/EnzymeConstrained_humanModels), a genome-scale metabolic model of Homo sapiens. It holds 70 reactions and 68 genes.
The model file names no subsystems; reactions are grouped by the subsystem or pathway that their identifiers have in BiGG, VMH, KEGG or MetaCyc, so a group may be only a fragment of its pathway.

1. (arm)
   PPi + trans,trans,cis-geranyl-geranyl-pp -> pmet_HMR_1532  (cytosol)
   Genes: GGPS1 or FDPS

2. (No1)
   isopentenyl-pPP [cytosol] + 17.6 trans,trans,cis-geranyl-geranyl-pp [cytosol] + 2.89352e-08 prot_Q86SQ9 [extracellular] -> 0.1 dehydrodolichol-diphosphate [cytosol] + 17.6 PPi [cytosol]
   Genes: DHDDS

3. HMR 7255
   dehydrodolichol-diphosphate -> dolichyl-diphosphate  (cytosol)
   Genes: GGPS1 or FDPS

4. (No1)
   dolichyl-diphosphate [cytosol] + H2O [cytosol] + 1.15741e-06 prot_Q86YN1 [extracellular] -> dolichyl-phosphate [cytosol] + Pi [cytosol]
   Genes: DOLPP1

5. (No1)
   dolichyl-phosphate [cytosol] + UDP-N-acetylglucosamine [cytosol] + 0.000179211 prot_Q9H3H5 [extracellular] -> N-acetyl-D-glucosaminyldiphosphodolichol [cytosol] + UMP [cytosol]
   Genes: DPAGT1

6. (arm)
   N-acetyl-D-glucosaminyldiphosphodolichol + UDP-N-acetylglucosamine -> pmet_HMR_7265  (cytosol)
   Genes: ALG13 or ALG14

7. (arm)
   dolichyl-phosphate + GDP-mannose -> pmet_HMR_7271  (cytosol)
   Genes: DPM1 or DPM2 or DPM3

8. (No1)
   CTP [cytosol] + dolichol [cytosol] + 0.00448029 prot_Q9UPQ8 [extracellular] -> CDP [cytosol] + dolichyl-phosphate [cytosol]
   Genes: DOLK

9. (No1)
   GDP-mannose [cytosol] + N,N-chitobiosyldiphosphodolichol [cytosol] + 95.7854 prot_Q9BT22 [extracellular] -> beta-D-mannosyldiacetylchitobiosyldiphosphodolichol [cytosol] + GDP [cytosol]
   Genes: ALG1

10. (No1)
   beta-D-mannosyldiacetylchitobiosyldiphosphodolichol [cytosol] + GDP-mannose [cytosol] + 95.7854 prot_Q9H553 [extracellular] -> alpha-D-mannosyl-beta-D-mannosyl-diacetylchitobiosyldiphosphodolichol [cytosol] + GDP [cytosol]
   Genes: ALG2

11. (No1)
   alpha-D-mannosyl-beta-D-mannosyl-diacetylchitobiosyldiphosphodolichol [cytosol] + GDP-mannose [cytosol] + 95.7854 prot_Q9H553 [extracellular] -> G00005 [cytosol] + GDP [cytosol]
   Genes: ALG2

12. (No1)
   G00005 [cytosol] + GDP-mannose [cytosol] + 95.7854 prot_Q2TAA5 [extracellular] -> G10526 [cytosol] + GDP [cytosol]
   Genes: ALG11

13. (No1)
   G10526 [cytosol] + GDP-mannose [cytosol] + 95.7854 prot_Q2TAA5 [extracellular] -> G00006 [cytosol] + GDP [cytosol]
   Genes: ALG11

14. (No1)
   dolichyl-phosphate-D-mannose [endoplasmic reticulum] + G00006 [endoplasmic reticulum] + 5.08751e-08 prot_Q92685 [extracellular] -> dolichyl-phosphate [endoplasmic reticulum] + G10595 [endoplasmic reticulum]
   Genes: ALG3

15. (No1)
   dolichyl-phosphate [endoplasmic reticulum] + H2O [endoplasmic reticulum] + 5.08751e-08 prot_Q5BKT4 [extracellular] -> dolichol [endoplasmic reticulum] + Pi [endoplasmic reticulum]
   Genes: ALG10

16. (No1)
   dolichyl-phosphate [endoplasmic reticulum] + UDP-glucose [endoplasmic reticulum] + 3.85802e-06 prot_Q9Y673 [extracellular] -> dolichyl-D-glucosyl-phosphate [endoplasmic reticulum] + UDP [endoplasmic reticulum]
   Genes: ALG5

17. (No1)
   dolichyl-D-glucosyl-phosphate [endoplasmic reticulum] + G00007 [endoplasmic reticulum] + 5.08751e-08 prot_Q9Y672 [extracellular] -> dolichyl-phosphate [endoplasmic reticulum] + G10598 [endoplasmic reticulum]
   Genes: ALG6

18. (No1)
   dolichyl-D-glucosyl-phosphate [endoplasmic reticulum] + G10598 [endoplasmic reticulum] + 5.08751e-08 prot_Q9BVK2 [extracellular] -> dolichyl-phosphate [endoplasmic reticulum] + G10599 [endoplasmic reticulum]
   Genes: ALG8

19. (arm)
   dolichyl-D-glucosyl-phosphate + G10599 -> pmet_HMR_7281  (endoplasmic reticulum)
   Genes: ALG10 or ALG10B

20. (No1)
   dolichyl-phosphate-D-mannose [endoplasmic reticulum] + G10595 [endoplasmic reticulum] + 5.08751e-08 prot_Q9H6U8 [extracellular] -> dolichyl-phosphate [endoplasmic reticulum] + G10596 [endoplasmic reticulum]
   Genes: ALG9

21. (No1)
   dolichyl-phosphate-D-mannose [endoplasmic reticulum] + G10596 [endoplasmic reticulum] + 5.08751e-08 prot_Q9BV10 [extracellular] -> dolichyl-phosphate [endoplasmic reticulum] + G10597 [endoplasmic reticulum]
   Genes: ALG12

22. (No1)
   dolichyl-phosphate-D-mannose [endoplasmic reticulum] + G10597 [endoplasmic reticulum] + 5.08751e-08 prot_Q9H6U8 [extracellular] -> dolichyl-phosphate [endoplasmic reticulum] + G00007 [endoplasmic reticulum]
   Genes: ALG9

23. (arm)
   (Glc)3 (GlcNAc)2 (Man)9 (PP-Dol)1 + L-asparagine -> pmet_HMR_7285  (endoplasmic reticulum)
   Genes: TUSC3 or RPN2 or DAD1 or STT3A or STT3B or RPN1 or DDOST

24. (No1)
   (alpha-D-Glucosyl)3-(alpha-D-mannosyl)8-beta-D-mannosyl-diacetylchitobiosyl-L-asparagine (protein) [endoplasmic reticulum] + H2O [endoplasmic reticulum] + 1.91571e-07 prot_Q13724 [extracellular] -> (alpha-D-Glucosyl)2-(alpha-D-mannosyl)8-beta-D-mannosyl-diacetylchitobiosyl-L-asparagine (protein) [endoplasmic reticulum] + glucose [endoplasmic reticulum]
   Genes: MOGS

25. (No1)
   (alpha-D-Glucosyl)2-(alpha-D-mannosyl)8-beta-D-mannosyl-diacetylchitobiosyl-L-asparagine (protein) [endoplasmic reticulum] + H2O [endoplasmic reticulum] + 5.01479e-05 prot_Q14697 [extracellular] -> (alpha-D-Glucosyl)-(alpha-D-mannosyl)8-beta-D-mannosyl-diacetylchitobiosyl-L-asparagine (protein) [endoplasmic reticulum] + glucose [endoplasmic reticulum]
   Genes: GANAB

26. HMR_7288
   (alpha-D-Glucosyl)-(alpha-D-mannosyl)8-beta-D-mannosyl-diacetylchitobiosyl-L-asparagine (protein) + H2O -> glucosyl-(alpha-D-mannosyl)7-beta-D-mannosyl-diacetylchitobiosyl-L-asparagine, isoform C (protein) + mannose  (endoplasmic reticulum)
   Genes: TUSC3 or RPN2 or DAD1 or STT3A or STT3B or RPN1 or DDOST

27. (arm)
   glucosyl-(alpha-D-mannosyl)7-beta-D-mannosyl-diacetylchitobiosyl-L-asparagine, isoform C (protein) + H2O -> pmet_HMR_7291  (endoplasmic reticulum)
   Genes: MAN1A1 or MAN1C1 or MAN1B1 or MAN1A2

28. HMR_7290
   (alpha-D-Glucosyl)-(alpha-D-mannosyl)8-beta-D-mannosyl-diacetylchitobiosyl-L-asparagine (protein) + H2O -> (alpha-D-mannosyl)8-beta-D-mannosyl-diacetylchitobiosyl-L-asparagine (protein) + glucose  (endoplasmic reticulum)
   Genes: MAN1A1 or MAN1C1 or MAN1B1 or MAN1A2

29. (arm)
   (alpha-D-mannosyl)8-beta-D-mannosyl-diacetylchitobiosyl-L-asparagine (protein) + H2O -> pmet_HMR_7293  (endoplasmic reticulum)
   Genes: MAN1A1 or MAN1C1 or MAN1B1 or MAN1A2

30. (arm)
   (alpha-D-Glucosyl)-(alpha-D-mannosyl)8-beta-D-mannosyl-diacetylchitobiosyl-L-asparagine (protein) + H2O -> pmet_HMR_7289  (endoplasmic reticulum)
   Genes: MAN1A1 or MAN1C1 or MAN1B1 or MAN1A2

31. (arm)
   (alpha-D-mannosyl)8-beta-D-mannosyl-diacetylchitobiosyl-L-asparagine (protein) + H2O -> pmet_HMR_7308  (Golgi apparatus)
   Genes: MAN1A1 or MAN1C1 or MAN1B1 or MAN1A2

32. (arm)
   (alpha-D-mannosyl)8-beta-D-mannosyl-diacetylchitobiosyl-L-asparagine (protein) + H2O -> pmet_HMR_7309  (Golgi apparatus)
   Genes: MAN1A1 or MAN1C1 or MAN1B1 or MAN1A2

33. (arm)
   (alpha-D-mannosyl)7-beta-D-mannosyl-diacetylchitobiosyl-L-asparagine, isoform A (protein) + H2O -> pmet_HMR_7310  (Golgi apparatus)
   Genes: MAN1A1 or MAN1C1 or MAN1B1 or MAN1A2

34. (arm)
   (alpha-D-mannosyl)7-beta-D-mannosyl-diacetylchitobiosyl-L-asparagine, isoform B (protein) + H2O -> pmet_HMR_7311  (Golgi apparatus)
   Genes: MAN1A1 or MAN1C1 or MAN1B1 or MAN1A2

35. (arm)
   (alpha-D-mannosyl)7-beta-D-mannosyl-diacetylchitobiosyl-L-asparagine, isoform B (protein) + H2O -> pmet_HMR_7312  (Golgi apparatus)
   Genes: MAN1A1 or MAN1C1 or MAN1B1 or MAN1A2

36. (arm)
   (alpha-D-mannosyl)7-beta-D-mannosyl-diacetylchitobiosyl-L-asparagine, isoform A (protein) + H2O -> pmet_HMR_7313  (Golgi apparatus)
   Genes: MAN1A1 or MAN1C1 or MAN1B1 or MAN1A2

37. (arm)
   (alpha-D-mannosyl)7-beta-D-mannosyl-diacetylchitobiosyl-L-asparagine, isoform C (protein) + H2O -> pmet_HMR_7314  (Golgi apparatus)
   Genes: MAN1A1 or MAN1C1 or MAN1B1 or MAN1A2

38. (arm)
   (alpha-D-mannosyl)6-beta-D-mannosyl-diacetylchitobiosyl-L-asparagine (protein) (A) + H2O -> pmet_HMR_7315  (Golgi apparatus)
   Genes: MAN1A1 or MAN1C1 or MAN1B1 or MAN1A2

39. (arm)
   (alpha-D-mannosyl)6-beta-D-mannosyl-diacetylchitobiosyl-L-asparagine (protein) (B1) + H2O -> pmet_HMR_7316  (Golgi apparatus)
   Genes: MAN1A1 or MAN1C1 or MAN1B1 or MAN1A2

40. (arm)
   (alpha-D-mannosyl)6-beta-D-mannosyl-diacetylchitobiosyl-L-asparagine (protein) (B2) + H2O -> pmet_HMR_7317  (Golgi apparatus)
   Genes: MAN1A1 or MAN1C1 or MAN1B1 or MAN1A2

41. (arm)
   (alpha-D-mannosyl)6-beta-D-mannosyl-diacetylchitobiosyl-L-asparagine (protein) (B2) + H2O -> pmet_HMR_7318  (Golgi apparatus)
   Genes: MAN1A1 or MAN1C1 or MAN1B1 or MAN1A2

42. (arm)
   (alpha-D-mannosyl)6-beta-D-mannosyl-diacetylchitobiosyl-L-asparagine (protein) (C) + H2O -> pmet_HMR_7319  (Golgi apparatus)
   Genes: MAN1A1 or MAN1C1 or MAN1B1 or MAN1A2

43. (arm)
   (alpha-D-mannosyl)5-beta-D-mannosyl-diacetylchitobiosyl-L-asparagine (protein) (C) + H2O -> pmet_HMR_7320  (Golgi apparatus)
   Genes: MAN1A1 or MAN1C1 or MAN1B1 or MAN1A2

44. (arm)
   (alpha-D-mannosyl)5-beta-D-mannosyl-diacetylchitobiosyl-L-asparagine (protein) (B1) + H2O -> pmet_HMR_7321  (Golgi apparatus)
   Genes: MAN1A1 or MAN1C1 or MAN1B1 or MAN1A2

45. (arm)
   (alpha-D-mannosyl)5-beta-D-mannosyl-diacetylchitobiosyl-L-asparagine (protein) (B2) + H2O -> pmet_HMR_7322  (Golgi apparatus)
   Genes: MAN1A1 or MAN1C1 or MAN1B1 or MAN1A2

46. (No1)
   (alpha-D-mannosyl)4-beta-D-mannosyl-diacetylchitobiosyl-L-asparagine (protein) [Golgi apparatus] + UDP-N-acetylglucosamine [Golgi apparatus] + 0.000445157 prot_P26572 [extracellular] -> nm4masn [Golgi apparatus] + UDP [Golgi apparatus]
   Genes: MGAT1

47. (arm)
   2 H2O + nm4masn -> pmet_HMR_7324  (Golgi apparatus)
   Genes: MAN2A1 or MAN2A2

48. (No1)
   nm2masn [Golgi apparatus] + UDP-N-acetylglucosamine [Golgi apparatus] + 1.4881e-05 prot_Q10469 [extracellular] -> n2m2masn [Golgi apparatus] + UDP [Golgi apparatus]
   Genes: MGAT2

49. (No1)
   n2m2masn [Golgi apparatus] + UDP-N-acetylglucosamine [Golgi apparatus] + 6.31313 prot_Q09327 [extracellular] -> n2m2nmasn [Golgi apparatus] + UDP [Golgi apparatus]
   Genes: MGAT3

50. (arm)
   n2m2masn + UDP-N-acetylglucosamine -> pmet_HMR_7327  (Golgi apparatus)
   Genes: MGAT4A or MGAT4B

51. (No1)
   GDP-L-fucose [Golgi apparatus] + n2m2masn [Golgi apparatus] + 0.000617284 prot_Q9BYC5 [extracellular] -> fn2m2masn [Golgi apparatus] + GDP [Golgi apparatus]
   Genes: FUT8

52. (arm)
   fn2m2masn + 2 UDP-galactose -> pmet_HMR_7333  (Golgi apparatus)
   Genes: B4GALT1 or B4GALT2 or B4GALT5 or B4GALT3

53. (arm)
   n2m2masn + UDP-N-acetylglucosamine -> pmet_HMR_8693  (Golgi apparatus)
   Genes: MGAT4A or MGAT4B

54. (No1)
   G00020 [Golgi apparatus] + UDP-N-acetylglucosamine [Golgi apparatus] + 1.37741e-06 prot_Q09328 [extracellular] -> G00021 [Golgi apparatus] + UDP [Golgi apparatus]
   Genes: MGAT5

55. (arm)
   2 CMP-N-acetylneuraminate + l2fn2m2masn -> pmet_HMR_7334  (Golgi apparatus)
   Genes: ST6GAL1 or ST6GAL2

56. (arm)
   (alpha-D-mannosyl)2-beta-D-mannosyl-N-acetylglucosamine + 2 H2O -> pmet_HMR_7428  (lysosome)
   Genes: MAN2B2 or MAN2B1 or MAN2C1

57. (No1)
   beta-1,4-mannose-N-acetylglucosamine [lysosome] + H2O [lysosome] + 5.91856e-06 prot_O00462 [extracellular] -> mannose [lysosome] + N-acetylglucosamine [lysosome]
   Genes: MANBA

58. (No1)
   de-Fuc form of PA6 [lysosome] + H2O [lysosome] + 1.06838e-06 prot_P20933 [extracellular] -> L-asparagine [lysosome] + de-Fuc form of PA6 (wo peptide linkage) [lysosome]
   Genes: AGA

59. (No1)
   de-Fuc form of PA6 (wo peptide linkage) [lysosome] + H2O [lysosome] + 0.000131752 prot_Q8NFI3 [extracellular] -> de-Fuc, GlcNAc removed PA6 (wo peptide linkage) [lysosome] + N-acetylglucosamine [lysosome]
   Genes: ENGASE

60. (arm)
   de-Fuc, GlcNAc removed PA6 (wo peptide linkage) + 2 H2O -> pmet_HMR_7576  (lysosome)
   Genes: CTSA or NEU2 or NEU3 or GLB1 or NEU4 or NEU1

61. (arm)
   2 H2O + l2n2m2mn -> pmet_HMR_7577  (lysosome)
   Genes: CTSA or GALNS or GLB1 or NEU1

62. (arm)
   2 H2O + n2m2mn -> pmet_HMR_7578  (lysosome)
   Genes: HEXB or HEXD or HEXA

63. (arm)
   H2O + PA6 -> pmet_HMR_7580  (extracellular)
   Genes: FUCA2 or FUCA1

64. (arm)
   H2O + PA6 -> pmet_HMR_7582  (lysosome)
   Genes: FUCA2 or FUCA1

65. (No1)
   H2O [lysosome] + n2m2nmasn [lysosome] + 1.06838e-06 prot_P20933 [extracellular] -> L-asparagine [lysosome] + n2m2nm [lysosome]
   Genes: AGA

66. (No1)
   H2O [lysosome] + n2m2nm [lysosome] + 0.000131752 prot_Q8NFI3 [extracellular] -> n2m2nmn [lysosome] + N-acetylglucosamine [lysosome]
   Genes: ENGASE

67. (arm)
   3 H2O + n2m2nmn -> pmet_HMR_7587  (lysosome)
   Genes: HEXB or HEXD or HEXA

68. (No1)
   dolichyl-diphosphate [endoplasmic reticulum] + H2O [endoplasmic reticulum] + 1.15741e-06 prot_Q86YN1 [extracellular] -> dolichyl-phosphate [endoplasmic reticulum] + Pi [endoplasmic reticulum]
   Genes: DOLPP1

69. (No1)
   n3m2masn [Golgi apparatus] + UDP-N-acetylglucosamine [Golgi apparatus] + 1.37741e-06 prot_Q09328 [extracellular] -> n4m2masn [Golgi apparatus] + UDP [Golgi apparatus]
   Genes: MGAT5

70. (reversible) (arm)
   dimethylallyl-PP + farnesyl-PP -> pmet_HMR_1532_REV  (cytosol)
   Genes: GGPS1 or FDPS